Squalene and cholesterol synthesis in Enterococcus faecium E6012
Subsystem of AGORA2 Enterococcus faecium E6012, a genome-scale metabolic model of Enterococcus faecium E6012, version 2.01. It holds 5 reactions and 5 genes.

reaction | equation | compartment | EC | gene rule | PMID
HMGCOAS: Hydroxymethylglutaryl CoA synthase | CoA + H+ + Hydroxymethylglutaryl-CoA ⇌ Acetoacetyl-CoA + Acetyl-CoA + H2O | cytosol | 2.3.3.10 | OMA_RS14340 | -
MEVK1c: Mevalonate Kinase (ATP) Cytosol | ATP + (R)-mevalonate → (R)-5-phosphonatomevalonate(3-) + ADP + H+ | cytosol | - | OMA_RS16160 | -
PMEVKc: Phosphomevalonate Kinase, Cytosol | (R)-5-phosphonatomevalonate(3-) + ATP → (R)-5-Diphosphomevalonate + ADP | cytosol | - | OMA_RS16150 | -
DPMVDc: Diphosphomevalonate Decarboxylase, Cytosol | (R)-5-Diphosphomevalonate + ATP → ADP + CO2 + Isopentenyl diphosphate + phosphate | cytosol | - | OMA_RS16155 | -
IPDDI: Isopentenyl-Diphosphate D-Isomerase | Isopentenyl diphosphate ⇌ Dimethylallyl diphosphate | cytosol | 5.3.3.2 | OMA_RS16145 | -